A KEGG organism pathway
Organism: Microbacterium terricola (Prokaryotes > Bacteria > Actinomycetota > Microbacterium)
Genes are placed on KEGG's reference pathway by orthology. The organism may not use every step.
Only part of this genome's gene assignments is listed here. (part 1 of 6)

Reaction sequence 1:
Step 1: Acetyl-CoA + Oxaloacetate <=> Citrate. Citrate + CoA <=> Acetyl-CoA + H2O + Oxaloacetate (R00351, EC 2.3.3.1, 2.3.3.5). Catalysed by citrate synthase: OAU46_06130; 2-methylcitrate synthase: OAU46_00750.
Step 2: Citrate <=> Isocitrate. Citrate <=> cis-Aconitate + H2O (R01325, EC 4.2.1.3). Catalysed by aconitate hydratase: acnA (OAU46_08045). Then: Isocitrate <=> cis-Aconitate + H2O (R01900, EC 4.2.1.3). Catalysed by aconitate hydratase: acnA. Alternatively: Citrate <=> Isocitrate (R01324, EC 4.2.1.3). Catalysed by aconitate hydratase: acnA.
Step 3: Isocitrate <=> 2-Oxoglutarate. Isocitrate + NADP+ <=> Oxalosuccinate + NADPH + H+ (R01899, EC 1.1.1.42). Catalysed by isocitrate dehydrogenase: OAU46_11635. Then: Oxalosuccinate <=> 2-Oxoglutarate + CO2 (R00268, EC 1.1.1.42). Catalysed by isocitrate dehydrogenase: OAU46_11635. Alternatively: Isocitrate + NADP+ <=> 2-Oxoglutarate + CO2 + NADPH + H+ (R00267, EC 1.1.1.42). Catalysed by isocitrate dehydrogenase: OAU46_11635.
Step 4: 2-Oxoglutarate + Enzyme N6-(lipoyl)lysine => [Dihydrolipoyllysine-residue succinyltransferase] S-succinyldihydrolipoyllysine. 2-Oxoglutarate + Thiamin diphosphate <=> 3-Carboxy-1-hydroxypropyl-ThPP + CO2 (R00621, EC 1.2.4.2). Catalysed by multifunctional 2-oxoglutarate metabolism enzyme: OAU46_10815. Then: 3-Carboxy-1-hydroxypropyl-ThPP + Enzyme N6-(lipoyl)lysine <=> [Dihydrolipoyllysine-residue succinyltransferase] S-succinyldihydrolipoyllysine + Thiamin diphosphate (R03316, EC 1.2.4.2). Catalysed by multifunctional 2-oxoglutarate metabolism enzyme: OAU46_10815. Alternatively: 2-Oxoglutarate + Enzyme N6-(lipoyl)lysine <=> [Dihydrolipoyllysine-residue succinyltransferase] S-succinyldihydrolipoyllysine + CO2 (R01700, EC 1.2.4.2). Catalysed by multifunctional 2-oxoglutarate metabolism enzyme: OAU46_10815.
Step 5: [Dihydrolipoyllysine-residue succinyltransferase] S-succinyldihydrolipoyllysine => Succinyl-CoA + Enzyme N6-(dihydrolipoyl)lysine. Succinyl-CoA + Enzyme N6-(dihydrolipoyl)lysine <=> CoA + [Dihydrolipoyllysine-residue succinyltransferase] S-succinyldihydrolipoyllysine (R02570, EC 2.3.1.61). Catalysed by multifunctional 2-oxoglutarate metabolism enzyme: OAU46_10815.
Step 6: Enzyme N6-(dihydrolipoyl)lysine <=> Enzyme N6-(lipoyl)lysine. Enzyme N6-(dihydrolipoyl)lysine + NAD+ <=> Enzyme N6-(lipoyl)lysine + NADH + H+ (R07618, EC 1.8.1.4). Catalysed by dihydrolipoyl dehydrogenase: lpdA (OAU46_07950), lpdA (OAU46_09455).
Step 7: Succinyl-CoA <=> Succinate. ATP + Succinate + CoA <=> ADP + Orthophosphate + Succinyl-CoA (R00405, EC 6.2.1.5). Catalysed by succinyl-CoA synthetase alpha subunit: sucD (OAU46_11830); succinyl-CoA synthetase beta subunit: sucC (OAU46_11835).
Step 8: Succinate <=> Fumarate. Quinone + Succinate <=> Hydroquinone + Fumarate (R02164, EC 1.3.5.1). Catalysed by succinate dehydrogenase flavoprotein subunit: sdhA (OAU46_11390); succinate dehydrogenase iron-sulfur subunit: OAU46_11395; succinate dehydrogenase cytochrome b subunit: sdhC (OAU46_11380); succinate dehydrogenase membrane anchor subunit: OAU46_11385.
Step 9: Fumarate <=> (S)-Malate. (S)-Malate <=> Fumarate + H2O (R01082, EC 4.2.1.2). Catalysed by fumarate hydratase, class II: OAU46_05870.
Step 10: (S)-Malate <=> Oxaloacetate. (S)-Malate + NAD+ <=> Oxaloacetate + NADH + H+ (R00342, EC 1.1.1.37). Catalysed by malate dehydrogenase: OAU46_13785. Alternatively: (S)-Malate + Quinone <=> Oxaloacetate + Hydroquinone (R00361, EC 1.1.5.4). Catalysed by malate dehydrogenase (quinone): OAU46_04270.

Reaction sequence 2:
Step 1: beta-D-Glucose 6-phosphate <=> D-Glucono-1,5-lactone 6-phosphate. beta-D-Glucose 6-phosphate + NADP+ <=> D-Glucono-1,5-lactone 6-phosphate + NADPH + H+ (R02736, EC 1.1.1.363, 1.1.1.49). Catalysed by glucose-6-phosphate 1-dehydrogenase: zwf (OAU46_08965). Alternatively: beta-D-Glucose 6-phosphate + NAD+ <=> D-Glucono-1,5-lactone 6-phosphate + NADH + H+ (R10907, EC 1.1.1.363). Catalysed by glucose-6-phosphate 1-dehydrogenase: zwf.
Step 2: D-Glucono-1,5-lactone 6-phosphate <=> 6-Phospho-D-gluconate. D-Glucono-1,5-lactone 6-phosphate + H2O <=> 6-Phospho-D-gluconate (R02035, EC 3.1.1.31). Catalysed by 6-phosphogluconolactonase: pgl (OAU46_08975); 6-phosphogluconolactonase: OAU46_04175.
Step 3: 6-Phospho-D-gluconate <=> D-Ribulose 5-phosphate. 6-Phospho-D-gluconate + NADP+ <=> D-Ribulose 5-phosphate + CO2 + NADPH + H+ (R01528, EC 1.1.1.44). Catalysed by 6-phosphogluconate dehydrogenase: gndA (OAU46_05670). Alternatively: 6-Phospho-D-gluconate + NAD+ <=> D-Ribulose 5-phosphate + CO2 + NADH + H+ (R10221, EC 1.1.1.343). Catalysed by 6-phosphogluconate dehydrogenase: gndA.
Step 4: D-Ribulose 5-phosphate <=> D-Xylulose 5-phosphate (R01529, EC 5.1.3.1). Catalysed by ribulose-phosphate 3-epimerase: rpe (OAU46_08455).
Step 5: From the product of step 3: D-Ribulose 5-phosphate <=> D-Ribose 5-phosphate. D-Ribose 5-phosphate <=> D-Ribulose 5-phosphate (R01056, EC 5.3.1.6). Catalysed by ribose 5-phosphate isomerase B: OAU46_07350.
Step 6: D-Ribose 5-phosphate + D-Xylulose 5-phosphate <=> Sedoheptulose 7-phosphate + D-Glyceraldehyde 3-phosphate. Sedoheptulose 7-phosphate + D-Glyceraldehyde 3-phosphate <=> D-Ribose 5-phosphate + D-Xylulose 5-phosphate (R01641, EC 2.2.1.1). Catalysed by transketolase: tkt (OAU46_08950).
Step 7: Sedoheptulose 7-phosphate + D-Glyceraldehyde 3-phosphate <=> D-Erythrose 4-phosphate + D-Fructose 6-phosphate (R08575, EC 2.2.1.2). Catalysed by transaldolase: tal (OAU46_08955).
Step 8: D-Erythrose 4-phosphate + D-Xylulose 5-phosphate <=> D-Fructose 6-phosphate + D-Glyceraldehyde 3-phosphate. D-Fructose 6-phosphate + D-Glyceraldehyde 3-phosphate <=> D-Erythrose 4-phosphate + D-Xylulose 5-phosphate (R01067, EC 2.2.1.1). Catalysed by transketolase: tkt.
Step 9: D-Fructose 6-phosphate <=> alpha-D-Glucose 6-phosphate. alpha-D-Glucose 6-phosphate <=> D-Fructose 6-phosphate (R13199, EC 5.3.1.9). Catalysed by glucose-6-phosphate isomerase: pgi (OAU46_00920), OAU46_08960.
Step 10: alpha-D-Glucose 6-phosphate <=> beta-D-Glucose 6-phosphate (R02739, EC 5.3.1.9). Catalysed by glucose-6-phosphate isomerase: pgi, OAU46_08960.

Reaction sequence 3:
Step 1: Pyruvate <=> (S)-2-Acetolactate. (S)-2-Acetolactate + CO2 <=> 2 Pyruvate (R00226, EC 2.2.1.6). Catalysed by acetolactate synthase I/II/III large subunit: OAU46_06635, OAU46_15175; acetolactate synthase I/III small subunit: ilvN (OAU46_06640).
Step 2: (S)-2-Acetolactate <=> 3-Hydroxy-3-methyl-2-oxobutanoic acid (R05071, EC 1.1.1.86). Catalysed by ketol-acid reductoisomerase: ilvC (OAU46_06645).
Step 3: 3-Hydroxy-3-methyl-2-oxobutanoic acid => (R)-2,3-Dihydroxy-3-methylbutanoate. (R)-2,3-Dihydroxy-3-methylbutanoate + NADP+ <=> 3-Hydroxy-3-methyl-2-oxobutanoic acid + NADPH + H+ (R04440, EC 1.1.1.86). Catalysed by ketol-acid reductoisomerase: ilvC.
  Alternative to steps 2-3: (S)-2-Acetolactate => (R)-2,3-Dihydroxy-3-methylbutanoate. (R)-2,3-Dihydroxy-3-methylbutanoate + NADP+ <=> (S)-2-Acetolactate + NADPH + H+ (R04439, EC 1.1.1.86). Catalysed by ketol-acid reductoisomerase: ilvC.
Step 4: (R)-2,3-Dihydroxy-3-methylbutanoate <=> 3-Methyl-2-oxobutanoic acid. (R)-2,3-Dihydroxy-3-methylbutanoate <=> 3-Methyl-2-oxobutanoic acid + H2O (R04441, EC 4.2.1.9). Catalysed by dihydroxy-acid dehydratase: ilvD (OAU46_06630).
Step 5: 3-Methyl-2-oxobutanoic acid <=> L-Valine. L-Valine + 2-Oxoglutarate <=> 3-Methyl-2-oxobutanoic acid + L-Glutamate (R01214, EC 2.6.1.42). Catalysed by branched-chain amino acid aminotransferase: OAU46_06705.
Step 6: New starting compound: 2-Oxobutanoate <=> (S)-2-Aceto-2-hydroxybutanoate. Pyruvate + 2-Oxobutanoate <=> (S)-2-Aceto-2-hydroxybutanoate + CO2 (R08648, EC 2.2.1.6). Catalysed by acetolactate synthase I/II/III large subunit: OAU46_06635, OAU46_15175; acetolactate synthase I/III small subunit: ilvN.
Step 7: (S)-2-Aceto-2-hydroxybutanoate <=> (R)-3-Hydroxy-3-methyl-2-oxopentanoate (R05069, EC 1.1.1.86). Catalysed by ketol-acid reductoisomerase: ilvC.
Step 8: (R)-3-Hydroxy-3-methyl-2-oxopentanoate => (R)-2,3-Dihydroxy-3-methylpentanoate. (R)-2,3-Dihydroxy-3-methylpentanoate + NADP+ <=> (R)-3-Hydroxy-3-methyl-2-oxopentanoate + NADPH + H+ (R05068, EC 1.1.1.86). Catalysed by ketol-acid reductoisomerase: ilvC.
Step 9: (R)-2,3-Dihydroxy-3-methylpentanoate <=> (S)-3-Methyl-2-oxopentanoic acid. (R)-2,3-Dihydroxy-3-methylpentanoate <=> (S)-3-Methyl-2-oxopentanoic acid + H2O (R05070, EC 4.2.1.9). Catalysed by dihydroxy-acid dehydratase: ilvD.
Step 10: (S)-3-Methyl-2-oxopentanoic acid <=> L-Isoleucine. L-Isoleucine + 2-Oxoglutarate <=> (S)-3-Methyl-2-oxopentanoic acid + L-Glutamate (R02199, EC 2.6.1.42). Catalysed by branched-chain amino acid aminotransferase: OAU46_06705.

Reaction sequence 4:
Step 1: 5-Phospho-alpha-D-ribose 1-diphosphate + L-Glutamine <=> 5-Phosphoribosylamine. 5-Phosphoribosylamine + Diphosphate + L-Glutamate <=> L-Glutamine + 5-Phospho-alpha-D-ribose 1-diphosphate + H2O (R01072, EC 2.4.2.14). Catalysed by amidophosphoribosyltransferase: purF (OAU46_13975).
Step 2: 5-Phosphoribosylamine <=> 5'-Phosphoribosylglycinamide. ATP + 5-Phosphoribosylamine + Glycine <=> ADP + Orthophosphate + 5'-Phosphoribosylglycinamide (R04144, EC 6.3.4.13). Catalysed by phosphoribosylamine---glycine ligase: purD (OAU46_14010).
Step 3: 5'-Phosphoribosylglycinamide <=> 5'-Phosphoribosyl-N-formylglycinamide. 10-Formyltetrahydrofolate + 5'-Phosphoribosylglycinamide <=> Tetrahydrofolate + 5'-Phosphoribosyl-N-formylglycinamide (R04325, EC 2.1.2.2). Catalysed by phosphoribosylglycinamide formyltransferase 1: purN (OAU46_11750).
Step 4: 5'-Phosphoribosyl-N-formylglycinamide <=> 2-(Formamido)-N1-(5'-phosphoribosyl)acetamidine. ATP + 5'-Phosphoribosyl-N-formylglycinamide + L-Glutamine + H2O <=> ADP + Orthophosphate + 2-(Formamido)-N1-(5'-phosphoribosyl)acetamidine + L-Glutamate (R04463, EC 6.3.5.3). Catalysed by phosphoribosylformylglycinamidine synthase subunit PurS: purS (OAU46_14095); phosphoribosylformylglycinamidine synthase subunit PurQ / glutaminase: purQ (OAU46_14100); phosphoribosylformylglycinamidine synthase subunit PurL: purL (OAU46_14190).
Step 5: 2-(Formamido)-N1-(5'-phosphoribosyl)acetamidine <=> Aminoimidazole ribotide. ATP + 2-(Formamido)-N1-(5'-phosphoribosyl)acetamidine <=> ADP + Orthophosphate + Aminoimidazole ribotide (R04208, EC 6.3.3.1). Catalysed by phosphoribosylformylglycinamidine cyclo-ligase: purM (OAU46_13980).
Step 6: Aminoimidazole ribotide <=> 5-Carboxyamino-1-(5-phospho-D-ribosyl)imidazole. ATP + Aminoimidazole ribotide + HCO3- <=> ADP + Orthophosphate + 5-Carboxyamino-1-(5-phospho-D-ribosyl)imidazole (R07404, EC 6.3.4.18). Catalysed by 5-(carboxyamino)imidazole ribonucleotide synthase: OAU46_11175.
Step 7: 5-Carboxyamino-1-(5-phospho-D-ribosyl)imidazole <=> 1-(5-Phospho-D-ribosyl)-5-amino-4-imidazolecarboxylate (R07405, EC 5.4.99.18). Catalysed by 5-(carboxyamino)imidazole ribonucleotide mutase: purE (OAU46_11170).
Step 8: 1-(5-Phospho-D-ribosyl)-5-amino-4-imidazolecarboxylate <=> 1-(5'-Phosphoribosyl)-5-amino-4-(N-succinocarboxamide)-imidazole. ATP + 1-(5-Phospho-D-ribosyl)-5-amino-4-imidazolecarboxylate + L-Aspartate <=> ADP + Orthophosphate + 1-(5'-Phosphoribosyl)-5-amino-4-(N-succinocarboxamide)-imidazole (R04591, EC 6.3.2.6). Catalysed by phosphoribosylaminoimidazole-succinocarboxamide synthase: OAU46_14050.
Step 9: 1-(5'-Phosphoribosyl)-5-amino-4-(N-succinocarboxamide)-imidazole <=> 1-(5'-Phosphoribosyl)-5-amino-4-imidazolecarboxamide. 1-(5'-Phosphoribosyl)-5-amino-4-(N-succinocarboxamide)-imidazole <=> Fumarate + 1-(5'-Phosphoribosyl)-5-amino-4-imidazolecarboxamide (R04559, EC 4.3.2.2). Catalysed by adenylosuccinate lyase: purB (OAU46_14860).
Step 10: 1-(5'-Phosphoribosyl)-5-amino-4-imidazolecarboxamide <=> 1-(5'-Phosphoribosyl)-5-formamido-4-imidazolecarboxamide. 10-Formyltetrahydrofolate + 1-(5'-Phosphoribosyl)-5-amino-4-imidazolecarboxamide <=> Tetrahydrofolate + 1-(5'-Phosphoribosyl)-5-formamido-4-imidazolecarboxamide (R04560, EC 2.1.2.3). Catalysed by phosphoribosylaminoimidazolecarboxamide formyltransferase / IMP cyclohydrolase: purH (OAU46_11745).
Step 11: 1-(5'-Phosphoribosyl)-5-formamido-4-imidazolecarboxamide <=> IMP. IMP + H2O <=> 1-(5'-Phosphoribosyl)-5-formamido-4-imidazolecarboxamide (R01127, EC 3.5.4.10). Catalysed by phosphoribosylaminoimidazolecarboxamide formyltransferase / IMP cyclohydrolase: purH.

Reaction sequence 5:
Step 1: alpha-D-Glucose <=> alpha-D-Glucose 6-phosphate. ATP + alpha-D-Glucose <=> ADP + alpha-D-Glucose 6-phosphate (R01786, EC 2.7.1.2). Catalysed by glucokinase: OAU46_09395. Alternatively: Polyphosphate + alpha-D-Glucose <=> Polyphosphate + alpha-D-Glucose 6-phosphate (R02189, EC 2.7.1.63). Catalysed by polyphosphate glucokinase: OAU46_07900.
Step 2: alpha-D-Glucose 6-phosphate <=> D-Fructose 6-phosphate. Reaction R13199 (pgi, OAU46_08960), as in step 9 of reaction sequence 2.
Step 3: D-Fructose 6-phosphate <=> D-Fructose 1,6-bisphosphate. ATP + D-Fructose 6-phosphate <=> ADP + D-Fructose 1,6-bisphosphate (R00756, EC 2.7.1.11). Catalysed by ATP-dependent phosphofructokinase / diphosphate-dependent phosphofructokinase: OAU46_10215.
Step 4: D-Fructose 1,6-bisphosphate <=> Glycerone phosphate + D-Glyceraldehyde 3-phosphate (R01068, EC 4.1.2.13). Catalysed by fructose-bisphosphate aldolase, class II: fbaA (OAU46_05910).
Step 5: Glycerone phosphate <=> D-Glyceraldehyde 3-phosphate. D-Glyceraldehyde 3-phosphate <=> Glycerone phosphate (R01015, EC 5.3.1.1). Catalysed by triosephosphate isomerase (TIM): tpiA (OAU46_08990).
Step 6: D-Glyceraldehyde 3-phosphate <=> 3-Phospho-D-glyceroyl phosphate. D-Glyceraldehyde 3-phosphate + Orthophosphate + NAD+ <=> 3-Phospho-D-glyceroyl phosphate + NADH + H+ (R01061, EC 1.2.1.12). Catalysed by glyceraldehyde 3-phosphate dehydrogenase (phosphorylating): gap (OAU46_09000).
Step 7: 3-Phospho-D-glyceroyl phosphate <=> 3-Phospho-D-glycerate. ATP + 3-Phospho-D-glycerate <=> ADP + 3-Phospho-D-glyceroyl phosphate (R01512, EC 2.7.2.3). Catalysed by phosphoglycerate kinase: OAU46_08995.
Step 8: 3-Phospho-D-glycerate <=> 2-Phospho-D-glycerate. 2-Phospho-D-glycerate <=> 3-Phospho-D-glycerate (R01518, EC 5.4.2.11). Catalysed by 2,3-bisphosphoglycerate-dependent phosphoglycerate mutase: OAU46_04535; 2,3-bisphosphoglycerate-dependent phosphoglycerate mutase: OAU46_08750.
Step 9: 2-Phospho-D-glycerate <=> Phosphoenolpyruvate. 2-Phospho-D-glycerate <=> Phosphoenolpyruvate + H2O (R00658, EC 4.2.1.11). Catalysed by enolase 1/2/3: eno (OAU46_05750).
Step 10: Phosphoenolpyruvate <=> Pyruvate. ATP + Pyruvate <=> ADP + Phosphoenolpyruvate (R00200, EC 2.7.1.40). Catalysed by pyruvate kinase: pyk (OAU46_08530).

Reaction sequence 6:
Step 1: 5-Phospho-alpha-D-ribose 1-diphosphate <=> 1-(5-Phospho-D-ribosyl)-ATP. 1-(5-Phospho-D-ribosyl)-ATP + Diphosphate <=> ATP + 5-Phospho-alpha-D-ribose 1-diphosphate (R01071, EC 2.4.2.17). Catalysed by ATP phosphoribosyltransferase: hisG (OAU46_08465).
Step 2: 1-(5-Phospho-D-ribosyl)-ATP <=> Phosphoribosyl-AMP. 1-(5-Phospho-D-ribosyl)-ATP + H2O <=> Phosphoribosyl-AMP + Diphosphate (R04035, EC 3.6.1.31). Catalysed by phosphoribosyl-ATP pyrophosphohydrolase: OAU46_08460.
Step 3: Phosphoribosyl-AMP <=> 5-(5-Phospho-D-ribosylaminoformimino)-1-(5-phosphoribosyl)-imidazole-4-carboxamide. Phosphoribosyl-AMP + H2O <=> 5-(5-Phospho-D-ribosylaminoformimino)-1-(5-phosphoribosyl)-imidazole-4-carboxamide (R04037, EC 3.5.4.19). Catalysed by phosphoribosyl-AMP cyclohydrolase: hisI (OAU46_08475).
Step 4: 5-(5-Phospho-D-ribosylaminoformimino)-1-(5-phosphoribosyl)-imidazole-4-carboxamide <=> N-(5'-Phospho-D-1'-ribulosylformimino)-5-amino-1-(5''-phospho-D-ribosyl)-4-imidazolecarboxamide (R04640, EC 5.3.1.16). Catalysed by phosphoribosyl isomerase A: priA (OAU46_09910).
Step 5: N-(5'-Phospho-D-1'-ribulosylformimino)-5-amino-1-(5''-phospho-D-ribosyl)-4-imidazolecarboxamide <=> D-erythro-1-(Imidazol-4-yl)glycerol 3-phosphate. N-(5'-Phospho-D-1'-ribulosylformimino)-5-amino-1-(5''-phospho-D-ribosyl)-4-imidazolecarboxamide + L-Glutamine <=> D-erythro-1-(Imidazol-4-yl)glycerol 3-phosphate + 1-(5'-Phosphoribosyl)-5-amino-4-imidazolecarboxamide + L-Glutamate (R04558, EC 4.3.2.10). Catalysed by imidazole glycerol-phosphate synthase subunit HisF: hisF (OAU46_08470); imidazole glycerol-phosphate synthase subunit HisH: hisH (OAU46_09915).
Step 6: D-erythro-1-(Imidazol-4-yl)glycerol 3-phosphate <=> 3-(Imidazol-4-yl)-2-oxopropyl phosphate. D-erythro-1-(Imidazol-4-yl)glycerol 3-phosphate <=> 3-(Imidazol-4-yl)-2-oxopropyl phosphate + H2O (R03457, EC 4.2.1.19). Catalysed by imidazoleglycerol-phosphate dehydratase: hisB (OAU46_09920).
Step 7: 3-(Imidazol-4-yl)-2-oxopropyl phosphate <=> L-Histidinol phosphate. L-Histidinol phosphate + 2-Oxoglutarate <=> 3-(Imidazol-4-yl)-2-oxopropyl phosphate + L-Glutamate (R03243, EC 2.6.1.9). Catalysed by histidinol-phosphate aminotransferase: OAU46_09925, hisC (OAU46_14885).
Step 8: L-Histidinol phosphate <=> L-Histidinol. L-Histidinol phosphate + H2O <=> L-Histidinol + Orthophosphate (R03013, EC 3.1.3.15). Catalysed by histidinol-phosphatase: OAU46_06570.
Step 9: L-Histidinol <=> L-Histidinal. L-Histidinol + NAD+ <=> L-Histidinal + NADH + H+ (R03012, EC 1.1.1.23). Catalysed by histidinol dehydrogenase: hisD (OAU46_09235).
Step 10: L-Histidinal <=> L-Histidine. L-Histidinal + H2O + NAD+ <=> L-Histidine + NADH + H+ (R01163, EC 1.1.1.23). Catalysed by histidinol dehydrogenase: hisD.

Reaction sequence 7:
Step 1: L-Aspartate <=> 4-Phospho-L-aspartate. ATP + L-Aspartate <=> ADP + 4-Phospho-L-aspartate (R00480, EC 2.7.2.4). Catalysed by aspartate kinase: OAU46_04260.
Step 2: 4-Phospho-L-aspartate <=> L-Aspartate 4-semialdehyde. L-Aspartate 4-semialdehyde + Orthophosphate + NADP+ <=> 4-Phospho-L-aspartate + NADPH + H+ (R02291, EC 1.2.1.11). Catalysed by aspartate-semialdehyde dehydrogenase: OAU46_04265.
Step 3: L-Aspartate 4-semialdehyde <=> (2S,4S)-4-Hydroxy-2,3,4,5-tetrahydrodipicolinate. L-Aspartate 4-semialdehyde + Pyruvate <=> (2S,4S)-4-Hydroxy-2,3,4,5-tetrahydrodipicolinate + H2O (R10147, EC 4.3.3.7). Catalysed by 4-hydroxy-tetrahydrodipicolinate synthase: dapA (OAU46_10035).
Step 4: (2S,4S)-4-Hydroxy-2,3,4,5-tetrahydrodipicolinate <=> 2,3,4,5-Tetrahydrodipicolinate. 2,3,4,5-Tetrahydrodipicolinate + NAD+ + H2O <=> (2S,4S)-4-Hydroxy-2,3,4,5-tetrahydrodipicolinate + NADH + H+ (R04198, EC 1.17.1.8). Catalysed by 4-hydroxy-tetrahydrodipicolinate reductase: dapB (OAU46_10080). Alternatively: 2,3,4,5-Tetrahydrodipicolinate + NADP+ + H2O <=> (2S,4S)-4-Hydroxy-2,3,4,5-tetrahydrodipicolinate + NADPH + H+ (R04199, EC 1.17.1.8). Catalysed by 4-hydroxy-tetrahydrodipicolinate reductase: dapB.
Step 5: 2,3,4,5-Tetrahydrodipicolinate <=> N-Succinyl-2-L-amino-6-oxoheptanedioate. Succinyl-CoA + 2,3,4,5-Tetrahydrodipicolinate + H2O <=> CoA + N-Succinyl-2-L-amino-6-oxoheptanedioate (R04365, EC 2.3.1.117). Catalysed by 2,3,4,5-tetrahydropyridine-2,6-dicarboxylate N-succinyltransferase: dapD (OAU46_06145).
Step 6: N-Succinyl-2-L-amino-6-oxoheptanedioate <=> N-Succinyl-LL-2,6-diaminoheptanedioate. N-Succinyl-LL-2,6-diaminoheptanedioate + 2-Oxoglutarate <=> N-Succinyl-2-L-amino-6-oxoheptanedioate + L-Glutamate (R04475, EC 2.6.1.17). Catalysed by acetylornithine/N-succinyldiaminopimelate aminotransferase: OAU46_09825; N-succinyldiaminopimelate aminotransferase: OAU46_06350.
Step 7: N-Succinyl-LL-2,6-diaminoheptanedioate <=> LL-2,6-Diaminoheptanedioate. N-Succinyl-LL-2,6-diaminoheptanedioate + H2O <=> Succinate + LL-2,6-Diaminoheptanedioate (R02734, EC 3.5.1.18). Catalysed by succinyl-diaminopimelate desuccinylase: dapE (OAU46_06150).
Step 8: LL-2,6-Diaminoheptanedioate <=> meso-2,6-Diaminoheptanedioate (R02735, EC 5.1.1.7). Catalysed by diaminopimelate epimerase: dapF (OAU46_09970).
Step 9: meso-2,6-Diaminoheptanedioate <=> L-Lysine. meso-2,6-Diaminoheptanedioate <=> L-Lysine + CO2 (R00451, EC 4.1.1.20). Catalysed by diaminopimelate decarboxylase: lysA (OAU46_10575).

Reaction sequence 8 (genes listed for only part of it):
Step 1: L-Aspartate <=> 4-Phospho-L-aspartate. Reaction R00480 (OAU46_04260), as in step 1 of reaction sequence 7.
Step 2: 4-Phospho-L-aspartate <=> L-Aspartate 4-semialdehyde. Reaction R02291 (OAU46_04265), as in step 2 of reaction sequence 7.
Step 3: L-Aspartate 4-semialdehyde <=> L-Homoserine. L-Homoserine + NAD+ <=> L-Aspartate 4-semialdehyde + NADH + H+ (R01773, EC 1.1.1.3). Catalysed by homoserine dehydrogenase: OAU46_10570. Alternatively: L-Homoserine + NADP+ <=> L-Aspartate 4-semialdehyde + NADPH + H+ (R01775, EC 1.1.1.3). Catalysed by homoserine dehydrogenase: OAU46_10570.
Step 4: L-Homoserine <=> O-Succinyl-L-homoserine. Succinyl-CoA + L-Homoserine <=> CoA + O-Succinyl-L-homoserine (R01777, EC 2.3.1.46). Catalysed by homoserine O-acetyltransferase/O-succinyltransferase: OAU46_10765.
Step 5: O-Succinyl-L-homoserine <=> L-Cystathionine. O-Succinyl-L-homoserine + L-Cysteine <=> L-Cystathionine + Succinate (R03260, EC 2.5.1.48). Catalysed by cystathionine gamma-synthase: OAU46_02050.
Step 6: From the product of step 3: L-Homoserine <=> O-Phospho-L-homoserine. ATP + L-Homoserine <=> ADP + O-Phospho-L-homoserine (R01771, EC 2.7.1.39). Catalysed by homoserine kinase: thrB (OAU46_10560).
Step 7: O-Phospho-L-homoserine <=> L-Cystathionine. Reaction R13363.
Step 8: L-Cystathionine <=> L-Homocysteine. L-Cystathionine + H2O <=> L-Homocysteine + Ammonia + Pyruvate (R01286, EC 4.4.1.13). Catalysed by cysteine-S-conjugate beta-lyase: OAU46_08895.
Step 9: L-Homocysteine <=> L-Methionine. 5-Methyltetrahydrofolate + L-Homocysteine <=> Tetrahydrofolate + L-Methionine (R00946, EC 2.1.1.13). Catalysed by 5-methyltetrahydrofolate--homocysteine methyltransferase: metH (OAU46_02800). Alternatively: 5-Methyltetrahydropteroyltri-L-glutamate + L-Homocysteine <=> Tetrahydropteroyltri-L-glutamate + L-Methionine (R04405, EC 2.1.1.14). Catalysed by 5-methyltetrahydropteroyltriglutamate--homocysteine methyltransferase: metE (OAU46_09945).

Reaction sequence 9:
Step 1: Oxaloacetate <=> Phosphoenolpyruvate. GTP + Oxaloacetate <=> GDP + Phosphoenolpyruvate + CO2 (R00431, EC 4.1.1.32). Catalysed by phosphoenolpyruvate carboxykinase (GTP): OAU46_11510, OAU46_13370. Alternatively: ITP + Oxaloacetate <=> IDP + Phosphoenolpyruvate + CO2 (R00726, EC 4.1.1.32). Catalysed by phosphoenolpyruvate carboxykinase (GTP): OAU46_11510, OAU46_13370.
Step 2: Phosphoenolpyruvate <=> 2-Phospho-D-glycerate. Reaction R00658 (eno), as in step 9 of reaction sequence 5.
Step 3: 2-Phospho-D-glycerate <=> 3-Phospho-D-glycerate. Reaction R01518 (OAU46_04535, OAU46_08750), as in step 8 of reaction sequence 5.
Step 4: 3-Phospho-D-glycerate <=> 3-Phospho-D-glyceroyl phosphate. Reaction R01512 (OAU46_08995), as in step 7 of reaction sequence 5.
Step 5: 3-Phospho-D-glyceroyl phosphate <=> D-Glyceraldehyde 3-phosphate. Reaction R01061 (gap), as in step 6 of reaction sequence 5.
Step 6: D-Glyceraldehyde 3-phosphate <=> Glycerone phosphate. Reaction R01015 (tpiA), as in step 5 of reaction sequence 5.
Step 7: Glycerone phosphate + D-Glyceraldehyde 3-phosphate <=> D-Fructose 1,6-bisphosphate. Reaction R01068 (fbaA), as in step 4 of reaction sequence 5.
Step 8: D-Fructose 1,6-bisphosphate <=> D-Fructose 6-phosphate. D-Fructose 1,6-bisphosphate + H2O <=> D-Fructose 6-phosphate + Orthophosphate (R00762, EC 3.1.3.11). Catalysed by fructose-1,6-bisphosphatase II: glpX (OAU46_05915).

Reaction sequence 10:
Step 1: D-Glyceraldehyde 3-phosphate + Pyruvate <=> 1-Deoxy-D-xylulose 5-phosphate. Pyruvate + D-Glyceraldehyde 3-phosphate <=> 1-Deoxy-D-xylulose 5-phosphate + CO2 (R05636, EC 2.2.1.7). Catalysed by 1-deoxy-D-xylulose-5-phosphate synthase: dxs (OAU46_08050).
Step 2: 1-Deoxy-D-xylulose 5-phosphate <=> 2-C-Methyl-D-erythritol 4-phosphate. 2-C-Methyl-D-erythritol 4-phosphate + NADP+ <=> 1-Deoxy-D-xylulose 5-phosphate + NADPH + H+ (R05688, EC 1.1.1.267). Catalysed by 1-deoxy-D-xylulose-5-phosphate reductoisomerase: dxr (OAU46_10395).
Step 3: 2-C-Methyl-D-erythritol 4-phosphate <=> 4-(Cytidine 5'-diphospho)-2-C-methyl-D-erythritol. 2-C-Methyl-D-erythritol 4-phosphate + CTP <=> 4-(Cytidine 5'-diphospho)-2-C-methyl-D-erythritol + Diphosphate (R05633, EC 2.7.7.60). Catalysed by 2-C-methyl-D-erythritol 4-phosphate cytidylyltransferase: OAU46_11100; 2-C-methyl-D-erythritol 4-phosphate cytidylyltransferase / 2-C-methyl-D-erythritol 2,4-cyclodiphosphate synthase: ispD (OAU46_04565).
Step 4: 4-(Cytidine 5'-diphospho)-2-C-methyl-D-erythritol <=> 2-Phospho-4-(cytidine 5'-diphospho)-2-C-methyl-D-erythritol. 4-(Cytidine 5'-diphospho)-2-C-methyl-D-erythritol + ATP <=> 2-Phospho-4-(cytidine 5'-diphospho)-2-C-methyl-D-erythritol + ADP (R05634, EC 2.7.1.148). Catalysed by 4-diphosphocytidyl-2-C-methyl-D-erythritol kinase: OAU46_05575.
Step 5: 2-Phospho-4-(cytidine 5'-diphospho)-2-C-methyl-D-erythritol <=> 2-C-Methyl-D-erythritol 2,4-cyclodiphosphate. 2-Phospho-4-(cytidine 5'-diphospho)-2-C-methyl-D-erythritol <=> 2-C-Methyl-D-erythritol 2,4-cyclodiphosphate + CMP (R05637, EC 4.6.1.12). Catalysed by 2-C-methyl-D-erythritol 4-phosphate cytidylyltransferase / 2-C-methyl-D-erythritol 2,4-cyclodiphosphate synthase: ispD.
Step 6: 2-C-Methyl-D-erythritol 2,4-cyclodiphosphate <=> 1-Hydroxy-2-methyl-2-butenyl 4-diphosphate. 2-C-Methyl-D-erythritol 2,4-cyclodiphosphate + 2 Reduced ferredoxin <=> 1-Hydroxy-2-methyl-2-butenyl 4-diphosphate + H2O + 2 Oxidized ferredoxin (R08689, EC 1.17.7.1). Catalysed by (E)-4-hydroxy-3-methylbut-2-enyl-diphosphate synthase: ispG (OAU46_10350). Alternatively: 1-Hydroxy-2-methyl-2-butenyl 4-diphosphate + H2O + Oxidized flavodoxin <=> 2-C-Methyl-D-erythritol 2,4-cyclodiphosphate + Reduced flavodoxin (R10859, EC 1.17.7.3). Catalysed by (E)-4-hydroxy-3-methylbut-2-enyl-diphosphate synthase: ispG.
Step 7: 1-Hydroxy-2-methyl-2-butenyl 4-diphosphate <=> Isopentenyl diphosphate. 1-Hydroxy-2-methyl-2-butenyl 4-diphosphate + 2 Reduced ferredoxin + 2 H+ <=> Isopentenyl diphosphate + 2 Oxidized ferredoxin + H2O (R05884, EC 1.17.7.4). Catalysed by 4-hydroxy-3-methylbut-2-en-1-yl diphosphate reductase: OAU46_05895.
Step 8: Isopentenyl diphosphate <=> Dimethylallyl diphosphate (R01123, EC 5.3.3.2). Catalysed by isopentenyl-diphosphate Delta-isomerase: idi (OAU46_06325).

Reaction sequence 11:
Step 1: ADP <=> dADP. dADP + Thioredoxin disulfide + H2O <=> Thioredoxin + ADP (R02017, EC 1.17.4.1). Catalysed by ribonucleoside-diphosphate reductase alpha chain: nrdE (OAU46_05265); ribonucleoside-diphosphate reductase beta chain: nrdF (OAU46_05270).
Step 2: dADP <=> dATP. ATP + dADP <=> ADP + dATP (R01137, EC 2.7.4.6). Catalysed by nucleoside-diphosphate kinase: ndk (OAU46_07505).
Step 3: New starting compound: GDP <=> dGDP. dGDP + Thioredoxin disulfide + H2O <=> GDP + Thioredoxin (R02019, EC 1.17.4.1). Catalysed by ribonucleoside-diphosphate reductase alpha chain: nrdE; ribonucleoside-diphosphate reductase beta chain: nrdF.
Step 4: dGDP <=> dGTP. ATP + dGDP <=> ADP + dGTP (R01857, EC 2.7.4.6). Catalysed by nucleoside-diphosphate kinase: ndk.
Step 5: New starting compound: CDP <=> dCDP. dCDP + Thioredoxin disulfide + H2O <=> Thioredoxin + CDP (R02024, EC 1.17.4.1). Catalysed by ribonucleoside-diphosphate reductase alpha chain: nrdE; ribonucleoside-diphosphate reductase beta chain: nrdF.
Step 6: dCDP <=> dCTP. ATP + dCDP <=> ADP + dCTP (R02326, EC 2.7.4.6). Catalysed by nucleoside-diphosphate kinase: ndk.
Step 7: New starting compound: UDP <=> dUDP. dUDP + Thioredoxin disulfide + H2O <=> Thioredoxin + UDP (R02018, EC 1.17.4.1). Catalysed by ribonucleoside-diphosphate reductase alpha chain: nrdE; ribonucleoside-diphosphate reductase beta chain: nrdF.
Step 8: dUDP <=> dUTP. ATP + dUDP <=> ADP + dUTP (R02331, EC 2.7.4.6). Catalysed by nucleoside-diphosphate kinase: ndk.

Reaction sequence 12 (genes listed for only part of it):
Step 1: Oxaloacetate + Propanoyl-CoA <=> 2-Methylcitrate. 2-Methylcitrate + CoA <=> Propanoyl-CoA + Oxaloacetate + H2O (R00931, EC 2.3.3.5). Catalysed by 2-methylcitrate synthase: OAU46_00750.
Step 2: 2-Methylcitrate <=> 2-Methyl-trans-aconitate. Reaction R11263.
Step 3: 2-Methyl-trans-aconitate <=> (Z)-But-2-ene-1,2,3-tricarboxylate. Reaction R11264.
  Alternative to steps 2-3: 2-Methylcitrate <=> (Z)-But-2-ene-1,2,3-tricarboxylate. 2-Methylcitrate <=> (Z)-But-2-ene-1,2,3-tricarboxylate + H2O (R04424, EC 4.2.1.79). Catalysed by 2-methylcitrate dehydratase: OAU46_00740.
Step 4: (Z)-But-2-ene-1,2,3-tricarboxylate <=> (2S,3R)-3-Hydroxybutane-1,2,3-tricarboxylate. (2S,3R)-3-Hydroxybutane-1,2,3-tricarboxylate <=> (Z)-But-2-ene-1,2,3-tricarboxylate + H2O (R04425, EC 4.2.1.99). Catalysed by aconitate hydratase A / 2-methylisocitrate dehydratase: acnA.
Step 5: (2S,3R)-3-Hydroxybutane-1,2,3-tricarboxylate <=> Succinate. (2S,3R)-3-Hydroxybutane-1,2,3-tricarboxylate <=> Pyruvate + Succinate (R00409, EC 4.1.3.30). Catalysed by isocitrate/methylisocitrate lyase: OAU46_03515; methylisocitrate lyase: prpB (OAU46_00745).
Step 6: Succinate <=> Fumarate. Reaction R02164 (sdhA, OAU46_11395, sdhC, OAU46_11385), as in step 8 of reaction sequence 1.
Step 7: Fumarate <=> (S)-Malate. Reaction R01082 (OAU46_05870), as in step 9 of reaction sequence 1.
Step 8: (S)-Malate <=> Oxaloacetate. Reaction R00342 (OAU46_13785), as in step 10 of reaction sequence 1. Alternatively: Reaction R00361 (OAU46_04270), as in step 10 of reaction sequence 1.

Reaction sequence 13:
Step 1: D-Fructose 6-phosphate <=> D-Glucosamine 6-phosphate. L-Glutamine + D-Fructose 6-phosphate <=> L-Glutamate + D-Glucosamine 6-phosphate (R00768, EC 2.6.1.16). Catalysed by glutamine---fructose-6-phosphate transaminase (isomerizing): glmS (OAU46_12300).
Step 2: D-Glucosamine 6-phosphate <=> alpha-D-Glucosamine 1-phosphate. alpha-D-Glucosamine 1-phosphate <=> D-Glucosamine 6-phosphate (R02060, EC 5.4.2.10). Catalysed by phosphoglucosamine mutase: glmM (OAU46_12320).
Step 3: alpha-D-Glucosamine 1-phosphate <=> N-Acetyl-alpha-D-glucosamine 1-phosphate. Acetyl-CoA + alpha-D-Glucosamine 1-phosphate <=> CoA + N-Acetyl-alpha-D-glucosamine 1-phosphate (R05332, EC 2.3.1.157). Catalysed by bifunctional UDP-N-acetylglucosamine pyrophosphorylase / glucosamine-1-phosphate N-acetyltransferase: glmU (OAU46_05610).

This pathway is Metabolic pathways - Microbacterium terricola.
KEGG pathway mtec01100
Class: Pathway map
